SRR9205885.asm1 (Gibbons-Lab/2021_microbiome_course_data): Alanine and Aspartate Metabolism
Organism: an organism or community that the file does not name
9 reactions and 14 genes.
The model file names no subsystems; reactions are grouped by the subsystem or pathway that their identifiers have in BiGG, VMH, KEGG or MetaCyc, so a group may be only a fragment of its pathway.

1. Alanine racemase, EC 5.1.1.1
   L-Alanine <-> D-Alanine  (cytosol)
   Genes: k141_33_38 or k141_51_55

2. L-alanine transaminase, EC 2.6.1.2
   2-Oxoglutarate + L-Alanine <-> L-Glutamate + Pyruvate  (cytosol)
   Genes: k141_28_155 or k141_45_6 or k141_47_366

3. Aspartate transaminase, EC 2.6.1.1
   2-Oxoglutarate + L-Aspartate <-> L-Glutamate + Oxaloacetate  (cytosol)
   Genes: k141_28_155 or k141_45_6 or k141_47_366 or k141_54_343

4. L-asparaginase, EC 3.5.1.1, 3.5.1.38, 3.5.5.4
   L-Asparagine + H2O -> L-Aspartate + Ammonium  (periplasm)
   Genes: k141_54_80 or k141_5_490

5. L-asparaginase, EC 3.5.1.1, 3.5.1.38, 3.5.5.4
   L-Asparagine + H2O -> L-Aspartate + Ammonium  (cytosol)
   Genes: k141_20_15 or k141_54_80 or k141_5_490 or k141_65_5

6. Asparagine synthase (glutamine-hydrolysing), EC 6.3.5.4
   L-Aspartate + ATP + L-Glutamine + H2O -> AMP + L-Asparagine + L-Glutamate + H+ + Diphosphate  (cytosol)
   Genes: k141_20_15 or k141_54_108

7. Asparagine synthetase, EC 6.3.1.1, 6.3.5.4
   L-Aspartate + ATP + Ammonium -> AMP + L-Asparagine + H+ + Diphosphate  (cytosol)
   Genes: k141_54_108 or k141_5_490 or k141_65_196

8. L-aspartate oxidase, EC 1.4.3.16, 1.4.3.2
   L-Aspartate + H2O + O2 -> Hydrogen peroxide + Ammonium + Oxaloacetate  (cytosol)
   Genes: k141_64_88

9. L-aspartase, EC 4.3.1.1
   L-Aspartate -> Fumarate + Ammonium  (cytosol)
   Genes: k141_5_492